De Novo Triacylglycerol Biosynthesis TG(18:1(9Z)/20:3(5Z,8Z,11Z)/22:1(13Z)) (SMP0075281, PW076297)

Organism: Bos taurus
Category: Metabolic

Reactions and transport
1. NADH + Dihydroxyacetone phosphate + Hydrogen Ion => NAD + Glycerol 3-phosphate; catalysed by Glycerol-3-phosphate dehydrogenase [NAD(+)], cytoplasmic (GPD1)
2. Oleoyl-CoA + Glycerol 3-phosphate => Coenzyme A + LPA(18:1(9Z)/0:0); catalysed by Dihydroxyacetone phosphate acyltransferase (GNPAT)
3. Transport: LPA(18:1(9Z)/0:0) [Mitochondrial Outer Membrane] => LPA(18:1(9Z)/0:0) [Endoplasmic Reticulum Membrane]
4. LPA(18:1(9Z)/0:0) + Meadoyl-CoA => Coenzyme A + PA(18:1(9Z)/20:3(5Z,8Z,11Z)); catalysed by 1-acyl-sn-glycerol-3-phosphate acyltransferase alpha (AGPAT1)
5. PA(18:1(9Z)/20:3(5Z,8Z,11Z)) + Water => DG(18:1(9Z)/20:3(5Z,8Z,11Z)/0:0) + Phosphate; catalysed by Lipin 1 (LPIN1)
6. DG(18:1(9Z)/20:3(5Z,8Z,11Z)/0:0) + Erucoyl-CoA => TG(18:1(9Z)/20:3(5Z,8Z,11Z)/22:1(13Z)) + Coenzyme A; catalysed by Diacylglycerol O-acyltransferase 1 (DGAT1)

Linked pathways
Glycolysis via Dihydroxyacetone phosphate

Proteins
Glycerol-3-phosphate dehydrogenase [NAD(+)], cytoplasmic (GPD1, Q5EA88); Dihydroxyacetone phosphate acyltransferase (GNPAT, A4IF87); Lipin 1 (LPIN1, E1BPE8); Diacylglycerol O-acyltransferase 1 (DGAT1, Q8MK44); 1-acyl-sn-glycerol-3-phosphate acyltransferase alpha (AGPAT1, Q95JH2)

Metabolites
Coenzyme A; DG(18:1(9Z)/20:3(5Z,8Z,11Z)/0:0); Dihydroxyacetone phosphate; Erucoyl-CoA; Glycerol 3-phosphate; Hydrogen Ion; LPA(18:1(9Z)/0:0); Meadoyl-CoA; NAD; NADH; Oleoyl-CoA; PA(18:1(9Z)/20:3(5Z,8Z,11Z)); Phosphate; TG(18:1(9Z)/20:3(5Z,8Z,11Z)/22:1(13Z)); Water

Description
A triglyceride (TG, triacylglycerol, TAG, or triacylglyceride) is an ester derived from glycerol and three fatty acids. Triglycerides are the main constituents of body fat in humans and other animals, as well as vegetable fat. They are also present in the blood to enable the bidirectional transference of adipose fat and blood glucose from the liver, and are a major component of human skin oils (Wikipedia). De novo biosynthesis of triglycerides is also known as the phosphatidic acid pathway, and it is mainly associated with the liver and adipose tissue. All membrane-localized enzymes are coloured dark green in the image. First, dihydroxyacetone phosphate (or glycerone phosphate) from glycolysis is used by the cytosolic enzyme glycerol-3-phosphate dehydrogenase [NAD(+)] to synthesize sn-glycerol 3-phosphate. Second, the mitochondrial outer membrane enzyme glycerol-3-phosphate acyltransferase esterifies an acyl-group to the sn-1 position of sn-glycerol 3-phosphate to form 1-acyl-sn-glycerol 3-phosphate (lysophosphatidic acid or LPA). The next three steps are localized to the endoplasmic reticulum membrane. The enzyme 1-acyl-sn-glycerol-3-phosphate acyltransferase converts LPA into phosphatidic acid (1,2-diacyl-sn-glycerol 3-phosphate) by esterifying an acyl-group to the sn-2 position of the glycerol backbone. Next, magnesium-dependent phosphatidate phosphatase catalyzes the conversion of phosphatidic acid into diacylglycerol. Last, the enzyme diacylglycerol O-acyltransferase synthesizes triacylglycerol from diacylglycerol and a fatty acyl-CoA.